model_modified (SysBioChalmers/EnzymeConstrained_humanModels): Chondroitin / heparan sulfate biosynthesis
Organism: Homo sapiens
41 reactions and 23 genes.

reaction | equation | compartment | EC | gene rule | PMID
HMR_7200 | [protein]-L-serine + UDP-xylose → H+ + UDP + Xyl-L-Ser-[protein] | endoplasmic reticulum | 2.4.2.26 | XYLT2 | -
HMR_7202 | UDP-galactose + Xyl-L-Ser-[protein] → Gal-Xyl-L-Ser-[protein] + H+ + UDP | Golgi apparatus | 2.4.1.133 | B4GALT7 | -
HMR_7203 | Gal-Xyl-L-Ser-[protein] + UDP-galactose → Gal2-Xyl-L-Ser-[protein] + H+ + UDP | Golgi apparatus | 2.4.1.134 | B3GALT6 | -
HMR_7205 | Gal2-Xyl-L-Ser-[protein] + UDP-glucuronate → 3-beta-D-glucuronosyl-3-beta-D-galactosyl-4-beta-D-galactosyl-O-beta-D-xylosylprotein + H+ + UDP | Golgi apparatus | 2.4.1.135 | B3GAT3 | -
HMR_7206 | 3-beta-D-glucuronosyl-3-beta-D-galactosyl-4-beta-D-galactosyl-O-beta-D-xylosylprotein + UDP-N-acetyl-D-galactosamine → chondroitin sulfate precursor (GalNAc-GlcA-(Gal)2-Xyl-L-Ser (protein)) + H+ + UDP | Golgi apparatus | 2.4.1.174 | CSGALNACT2 | -
HMR_7491 | chondroitin sulfate precursor (GalNAc-GlcA-(Gal)2-Xyl-L-Ser (protein)) + 2 PAPS → chondroitin sulfate A (GalNAc4S-GlcA), B (IdoA2S-GalNAc4S), and E (GalNAc4,6diS-GlcA), precursor 1 + 2 H+ + 2 PAP | Golgi apparatus | 2.8.2.5, 2.8.2.35 | CHST12 or CHST14 | -
HMR_7495 | chondroitin sulfate A (GalNAc4S-GlcA), B (IdoA2S-GalNAc4S), and E (GalNAc4,6diS-GlcA), precursor 1 + UDP-glucuronate → chondroitin sulfate A (GalNAc4S-GlcA) and B (IdoA2S-GalNAc4S), precursor 2 + H+ + UDP | Golgi apparatus | 2.4.1.175, 2.4.1.226 | CHPF2 or CHPF or CHSY1 | -
HMR_7496 | chondroitin sulfate A (GalNAc4S-GlcA) and B (IdoA2S-GalNAc4S), precursor 2 + UDP-N-acetylglucosamine → chondroitin sulfate A (GalNAc4S-GlcA) and B (IdoA2S-GalNAc4S), precursor 3 + H+ + UDP | Golgi apparatus | 2.4.1.226 | CHPF or CHSY1 or CSGALNACT2 | -
HMR_7497 | chondroitin sulfate A (GalNAc4S-GlcA) and B (IdoA2S-GalNAc4S), precursor 3 → chondroitin sulfate B (IdoA2S-GalNAc4S), precursor 4 | Golgi apparatus | - | - | -
HMR_7509 | chondroitin sulfate B (IdoA2S-GalNAc4S), precursor 4 + PAPS → chondroitin sulfate B (IdoA2S-GalNAc4s), precursor 5 + H+ + PAP | Golgi apparatus | 2.8.2.5, 2.8.2.35 | CHST12 or CHST14 | -
HMR_7498 | chondroitin sulfate A (GalNAc4S-GlcA) and B (IdoA2S-GalNAc4S), precursor 3 + PAPS → chondroitin sulfate A (GalNAc4S-GlcA) proteoglycan + H+ + PAP | Golgi apparatus | - | CHST12 or CHST14 | -
HMR_7519 | chondroitin sulfate precursor (GalNAc-GlcA-(Gal)2-Xyl-L-Ser (protein)) + 2 PAPS → chondroitin sulfate C (GalNAc6S-GlcA) and D (GlcNAc6S-GlcA2S), precursor 1 + 2 H+ + 2 PAP | Golgi apparatus | 2.8.2.17, 2.8.2.33 | CHST3 | -
HMR_7490 | chondroitin sulfate C (GalNAc6S-GlcA) and D (GlcNAc6S-GlcA2S), precursor 1 + 2 PAPS → chondroitin sulfate E (GalNAc4,6diS-GlcA), precursor 2 + 2 H+ + 2 PAP | Golgi apparatus | - | - | -
HMR_7493 | chondroitin sulfate E (GalNAc4,6diS-GlcA), precursor 2 + UDP-glucuronate → chondroitin sulfate E (GalNAc4,6diS-GlcA), precursor 3 + H+ + UDP | Golgi apparatus | 2.4.1.175, 2.4.1.226 | CHPF2 or CHPF or CHSY1 | -
HMR_7494 | chondroitin sulfate E (GalNAc4,6diS-GlcA), precursor 3 + UDP-N-acetylglucosamine → chondroitin sulfate E (GalNAc4,6diS-GlcA), precursor 4 + H+ + UDP | Golgi apparatus | 2.4.1.226 | CHPF or CHSY1 or CSGALNACT2 | -
HMR_7551 | chondroitin sulfate E (GalNAc4,6diS-GlcA), precursor 4 + PAPS → chondroitin sulfate E (GalNAc4,6diS-GlcA), precursor 5a + H+ + PAP | Golgi apparatus | - | CHST12 or CHST14 | -
HMR_7552 | chondroitin sulfate E (GalNAc4,6diS-GlcA), precursor 4 + PAPS → chondroitin sulfate E (GalNAc4,6diS-GlcA), precursor 5b + H+ + PAP | Golgi apparatus | 2.8.2.17, 2.8.2.33 | CHST3 | -
HMR_7520 | chondroitin sulfate C (GalNAc6S-GlcA) and D (GlcNAc6S-GlcA2S), precursor 1 + UDP-glucuronate → chondroitin sulfate C (GalNAc6S-GlcA), precursor 2 + H+ + UDP | Golgi apparatus | 2.4.1.175, 2.4.1.226 | CHPF2 or CHPF or CHSY1 | -
HMR_7521 | chondroitin sulfate C (GalNAc6S-GlcA), precursor 2 + UDP-N-acetylglucosamine → chondroitin sulfate C (GalNAc6S-GlcA), precursor 3 + H+ + UDP | Golgi apparatus | 2.4.1.226 | CHPF or CHSY1 or CSGALNACT2 | -
HMR_7522 | chondroitin sulfate C (GalNAc6S-GlcA), precursor 3 + PAPS → chondroitin sulfate C (GalNAc6S-GlcA) proteoglycan + H+ + PAP | Golgi apparatus | 2.8.2.17, 2.8.2.33 | CHST3 | -
HMR_7534 | chondroitin sulfate C (GalNAc6S-GlcA) and D (GlcNAc6S-GlcA2S), precursor 1 + PAPS → chondroitin sulfate D (GlcNAc6S-GlcA2S) precursor 2 + H+ + PAP | Golgi apparatus | 2.8.2.- | UST | -
HMR_7535 | chondroitin sulfate D (GlcNAc6S-GlcA2S) precursor 2 + UDP-glucuronate → chondroitin sulfate D (GlcNAc6S-GlcA2S), precursor 3 + H+ + UDP | Golgi apparatus | 2.4.1.175, 2.4.1.226 | CHPF2 or CHPF or CHSY1 | -
HMR_7536 | chondroitin sulfate D (GlcNAc6S-GlcA2S), precursor 3 + UDP-N-acetylglucosamine → chondroitin sulfate D (GlcNAc6S-GlcA2S), precursor 4 + H+ + UDP | Golgi apparatus | 2.4.1.226 | CHPF or CHSY1 or CSGALNACT2 | -
HMR_7537 | chondroitin sulfate D (GlcNAc6S-GlcA2S), precursor 4 + PAPS → chondroitin sulfate D (GlcNAc6S-GlcA2S), precursor 5 + H+ + PAP | Golgi apparatus | 2.8.2.17, 2.8.2.33 | CHST3 | -
HMR_7207 | 3-beta-D-glucuronosyl-3-beta-D-galactosyl-4-beta-D-galactosyl-O-beta-D-xylosylprotein + UDP-N-acetylglucosamine → H+ + heparan sulfate, precursor 1 + UDP | Golgi apparatus | 2.4.1.223 | EXTL3 or EXTL2 | -
HMR_7208 | heparan sulfate, precursor 1 + UDP-glucuronate → H+ + heparan sulfate, precursor 2 + UDP | Golgi apparatus | 2.4.1.224, 2.4.1.225 | EXT2 and EXT1 | -
HMR_7209 | heparan sulfate, precursor 2 + UDP-N-acetylglucosamine → H+ + heparan sulfate, precursor 3 + UDP | Golgi apparatus | 2.4.1.223, 2.4.1.224, 2.4.1.225 | (EXT2 and EXT1) or EXTL3 | -
HMR_7210 | heparan sulfate, precursor 3 + UDP-glucuronate → H+ + heparan sulfate, precursor 4 + UDP | Golgi apparatus | 2.4.1.224, 2.4.1.225 | EXT2 and EXT1 | -
HMR_7211 | heparan sulfate, precursor 4 + UDP-N-acetylglucosamine → H+ + heparan sulfate, precursor 5 + UDP | Golgi apparatus | 2.4.1.223, 2.4.1.224, 2.4.1.225 | (EXT2 and EXT1) or EXTL3 | -
HMR_7212 | heparan sulfate, precursor 5 + UDP-glucuronate → H+ + heparan sulfate, precursor 6 + UDP | Golgi apparatus | 2.4.1.224, 2.4.1.225 | EXT2 and EXT1 | -
HMR_7213 | heparan sulfate, precursor 6 + UDP-N-acetylglucosamine → H+ + heparan sulfate, precursor 7 + UDP | Golgi apparatus | 2.4.1.223, 2.4.1.224, 2.4.1.225 | (EXT2 and EXT1) or EXTL3 | -
HMR_7214 | heparan sulfate, precursor 7 + UDP-glucuronate → H+ + heparan sulfate, precursor 8 + UDP | Golgi apparatus | 2.4.1.224, 2.4.1.225 | EXT2 and EXT1 | -
HMR_7215 | heparan sulfate, precursor 8 + UDP-N-acetylglucosamine → H+ + heparan sulfate, precursor 9 + UDP | Golgi apparatus | 2.4.1.223, 2.4.1.224, 2.4.1.225 | (EXT2 and EXT1) or EXTL3 | -
HMR_7216 | 4 H2O + heparan sulfate, precursor 9 + 4 PAPS → 4 acetate + 4 H+ + heparan sulfate, precursor 10 + 4 PAP | Golgi apparatus | 2.8.2.8 | NDST1 or NDST2 | -
HMR_7217 | heparan sulfate, precursor 10 → heparan sulfate, precursor 11 | Golgi apparatus | 5.1.3.17 | GLCE | -
HMR_7218 | heparan sulfate, precursor 11 + 2 PAPS → 2 H+ + heparan sulfate, precursor 12 + 2 PAP | Golgi apparatus | 2.8.2.- | HS2ST1 | -
HMR_7219 | heparan sulfate, precursor 12 + 3 PAPS → 3 H+ + heparan sulfate, precursor 13 + 3 PAP | Golgi apparatus | 2.8.2.- | HS6ST1 | -
HMR_7220 | heparan sulfate, precursor 13 + PAPS → H+ + heparan sulfate, precursor 14 + PAP | Golgi apparatus | 2.8.2.23 | HS3ST1 | -
HMR_7221 | heparan sulfate, precursor 14 + PAPS → H+ + heparan sulfate, precursor 15 + PAP | Golgi apparatus | 2.8.2.23, 2.8.2.29 | HS3ST2 | -
HMR_7222 | heparan sulfate, precursor 15 + PAPS → H+ + heparan sulfate proteoglycan + PAP | Golgi apparatus | 2.8.2.23, 2.8.2.30 | HS3ST1 | -
HMR_10022 | heparan sulfate proteoglycan → 3-beta-D-glucuronosyl-3-beta-D-galactosyl-4-beta-D-galactosyl-O-beta-D-xylosylprotein + heparan sulfate | Golgi apparatus | - | - | -

Genes: XYLT2, B4GALT7, B3GALT6, B3GAT3, CSGALNACT2, EXTL3, EXTL2, EXT2, EXT1, NDST1, NDST2, GLCE, HS2ST1, HS6ST1, HS3ST1, HS3ST2, CHST12, CHST14, CHPF2, CHPF, CHSY1, CHST3, UST